Biosynthesis of cofactors - Thalassolituus oleivorans MIL-1 (part 2 of 2)
KEGG pathway tol01240
Organism: Thalassolituus oleivorans MIL-1 (Prokaryotes > Bacteria > other Gammaproteobacteria > Thalassolituus)
Projected from a reference pathway through KEGG orthologs, so not all of it need apply to this organism.

Molybdenum cofactor biosynthesis, GTP => molybdenum cofactor (module M00880, complete in this genome):
Step 3: Precursor Z => Molybdopterin. Precursor Z + 2 Thiocarboxy-[sulfur-carrier protein] <=> Molybdopterin + 2 Sulfur-carrier protein (R09395, EC 2.8.1.12). Catalysed by molybdopterin synthase catalytic subunit: TOL_3524.
Step 4: Molybdopterin => Adenylated molybdopterin. ATP + Molybdopterin <=> Diphosphate + Adenylated molybdopterin (R09726, EC 2.7.7.75). Catalysed by molybdopterin adenylyltransferase: TOL_3521.
Step 5: Adenylated molybdopterin => Molybdoenzyme molybdenum cofactor. Adenylated molybdopterin + Molybdate <=> Molybdoenzyme molybdenum cofactor + AMP + H2O (R09735, EC 2.10.1.1). Catalysed by molybdopterin molybdotransferase: TOL_3131.

Adenine ribonucleotide biosynthesis, IMP => ADP,ATP (module M00049, complete in this genome):
Step 1: IMP => N6-(1,2-Dicarboxyethyl)-AMP. GTP + IMP + L-Aspartate <=> GDP + Orthophosphate + N6-(1,2-Dicarboxyethyl)-AMP (R01135, EC 6.3.4.4). Catalysed by adenylosuccinate synthase: TOL_3019.
Step 2: N6-(1,2-Dicarboxyethyl)-AMP => AMP. N6-(1,2-Dicarboxyethyl)-AMP <=> Fumarate + AMP (R01083, EC 4.3.2.2). Catalysed by adenylosuccinate lyase: TOL_1898.
Step 3: AMP => ADP. ATP + AMP <=> 2 ADP (R00127, EC 2.7.4.3). Catalysed by adenylate kinase: TOL_0933.
Step 4: ADP => ATP. ATP + NDP <=> ADP + Nucleoside triphosphate (R00331, EC 2.7.4.6). Catalysed by nucleoside-diphosphate kinase: TOL_0948.

Lipoic acid biosynthesis, plants and bacteria, octanoyl-ACP => dihydrolipoyl-E2/H (module M00881, complete in this genome):
Step 1: Octanoyl-[acp] => [Lipoyl-carrier protein E2]-N6-octanoyl-L-lysine. Octanoyl-[acp] + Lipoyl-carrier protein E2 <=> [Lipoyl-carrier protein E2]-N6-octanoyl-L-lysine + Acyl-carrier protein (R12427, EC 2.3.1.181). Catalysed by lipoyl(octanoyl) transferase: TOL_2894.
Step 2: [Lipoyl-carrier protein E2]-N6-octanoyl-L-lysine => Enzyme N6-(dihydrolipoyl)lysine. [Lipoyl-carrier protein E2]-N6-octanoyl-L-lysine + [Fe-S] cluster scaffold protein carrying a [4Fe-4S]2+ cluster + 2 S-Adenosyl-L-methionine + 2 Reduced [2Fe-2S] ferredoxin + 8 H+ <=> Enzyme N6-(dihydrolipoyl)lysine + [Fe-S] cluster scaffold protein + 2 Hydrogen sulfide + 4 Fe2+ + 2 L-Methionine + 2 5'-Deoxyadenosine + 2 Oxidized [2Fe-2S] ferredoxin (R12423, EC 2.8.1.8). Catalysed by lipoyl synthase: TOL_2893.
Step 3: From the substrate of step 1: Octanoyl-[acp] => [Glycine cleavage system H]-N6-octanoyl-L-lysine. Octanoyl-[acp] + Glycine cleavage system H <=> [Glycine cleavage system H]-N6-octanoyl-L-lysine + Acyl-carrier protein (R12428, EC 2.3.1.181). Catalysed by lipoyl(octanoyl) transferase: TOL_2894.
Step 4: [Glycine cleavage system H]-N6-octanoyl-L-lysine => Dihydrolipoylprotein. [Glycine cleavage system H]-N6-octanoyl-L-lysine + [Fe-S] cluster scaffold protein carrying a [4Fe-4S]2+ cluster + 2 S-Adenosyl-L-methionine + 2 Reduced [2Fe-2S] ferredoxin + 8 H+ <=> Dihydrolipoylprotein + [Fe-S] cluster scaffold protein + 2 Hydrogen sulfide + 4 Fe2+ + 2 L-Methionine + 2 5'-Deoxyadenosine + 2 Oxidized [2Fe-2S] ferredoxin (R12424, EC 2.8.1.8). Catalysed by lipoyl synthase: TOL_2893.

Glutathione biosynthesis, glutamate => glutathione (module M00118, complete in this genome):
Step 1: L-Glutamate => gamma-L-Glutamyl-L-cysteine. ATP + L-Glutamate + L-Cysteine <=> ADP + Orthophosphate + gamma-L-Glutamyl-L-cysteine (R00894, EC 6.3.2.2). Catalysed by glutamate---cysteine ligase: TOL_3637.
Step 2: gamma-L-Glutamyl-L-cysteine => Glutathione. ATP + gamma-L-Glutamyl-L-cysteine + Glycine <=> ADP + Orthophosphate + Glutathione (R00497, EC 6.3.2.3). Catalysed by glutathione synthase: TOL_0270.

Pimeloyl-ACP biosynthesis, BioC-BioH pathway, malonyl-ACP => pimeloyl-ACP (module M00572, partly present):
Step 1: Malonyl-[acyl-carrier protein] => Malonyl-[acp] methyl ester. S-Adenosyl-L-methionine + Malonyl-[acyl-carrier protein] <=> S-Adenosyl-L-homocysteine + Malonyl-[acp] methyl ester (R09543, EC 2.1.1.197). Catalysed by malonyl-CoA O-methyltransferase: TOL_0779.
Step 2: Malonyl-[acp] methyl ester => 3-Ketoglutaryl-[acp] methyl ester. Malonyl-[acp] methyl ester + Malonyl-[acyl-carrier protein] <=> 3-Ketoglutaryl-[acp] methyl ester + CO2 + Acyl-carrier protein (R10115, EC 2.3.1.41). Catalysed by 3-oxoacyl-[acyl-carrier-protein] synthase I: TOL_1476.
Step 3: 3-Ketoglutaryl-[acp] methyl ester => 3-Hydroxyglutaryl-[acp] methyl ester. 3-Ketoglutaryl-[acp] methyl ester + NADPH + H+ <=> 3-Hydroxyglutaryl-[acp] methyl ester + NADP+ (R10116, EC 1.1.1.100). Catalysed by 3-oxoacyl-[acyl-carrier protein] reductase: TOL_0712, TOL_1239, TOL_1648.
Step 4: 3-Hydroxyglutaryl-[acp] methyl ester => Enoylglutaryl-[acp] methyl ester. 3-Hydroxyglutaryl-[acp] methyl ester <=> Enoylglutaryl-[acp] methyl ester + H2O (R10117, EC 4.2.1.59). Catalysed by 3-hydroxyacyl-[acyl-carrier-protein] dehydratase: TOL_2435.
Step 5: Enoylglutaryl-[acp] methyl ester => Glutaryl-[acp] methyl ester. Enoylglutaryl-[acp] methyl ester + NADPH + H+ <=> Glutaryl-[acp] methyl ester + NADP+ (R10118, EC 1.3.1.10). Catalysed by enoyl-[acyl-carrier protein] reductase I: TOL_1847.
Step 6: Glutaryl-[acp] methyl ester => 3-Ketopimeloyl-[acp] methyl ester. Glutaryl-[acp] methyl ester + Malonyl-[acyl-carrier protein] <=> 3-Ketopimeloyl-[acp] methyl ester + CO2 + Acyl-carrier protein (R10119, EC 2.3.1.41). Catalysed by 3-oxoacyl-[acyl-carrier-protein] synthase I: TOL_1476.
Step 7: 3-Ketopimeloyl-[acp] methyl ester => 3-Hydroxypimeloyl-[acp] methyl ester. 3-Ketopimeloyl-[acp] methyl ester + NADPH + H+ <=> 3-Hydroxypimeloyl-[acp] methyl ester + NADP+ (R10120, EC 1.1.1.100). Catalysed by 3-oxoacyl-[acyl-carrier protein] reductase: TOL_0712, TOL_1239, TOL_1648.
Step 8: 3-Hydroxypimeloyl-[acp] methyl ester => Enoylpimeloyl-[acp] methyl ester. 3-Hydroxypimeloyl-[acp] methyl ester <=> Enoylpimeloyl-[acp] methyl ester + H2O (R10121, EC 4.2.1.59). Catalysed by 3-hydroxyacyl-[acyl-carrier-protein] dehydratase: TOL_2435.
Step 9: Enoylpimeloyl-[acp] methyl ester => Pimeloyl-[acyl-carrier protein] methyl ester. Enoylpimeloyl-[acp] methyl ester + NADPH + H+ <=> Pimeloyl-[acyl-carrier protein] methyl ester + NADP+ (R10122, EC 1.3.1.10). Catalysed by enoyl-[acyl-carrier protein] reductase I: TOL_1847.
Step 10: Pimeloyl-[acyl-carrier protein] methyl ester => Pimeloyl-[acyl-carrier protein]. Reaction R09725. No gene is listed for this step.

Ubiquinone biosynthesis, prokaryotes, chorismate (+ polyprenyl-PP) => ubiquinol (module M00117, partly present):
Step 1: Chorismate <=> 4-Hydroxybenzoate. Reaction R01302. No gene is listed for this step.
Step 2: 4-Hydroxybenzoate + all-trans-Polyprenyl diphosphate => 4-Hydroxy-3-polyprenylbenzoate. all-trans-Polyprenyl diphosphate + 4-Hydroxybenzoate <=> 4-Hydroxy-3-polyprenylbenzoate + Diphosphate (R05000, EC 2.5.1.39). Catalysed by 4-hydroxybenzoate polyprenyltransferase: TOL_0160.
Step 3: 4-Hydroxy-3-polyprenylbenzoate => 2-Polyprenylphenol. 2-Polyprenylphenol + CO2 <=> 4-Hydroxy-3-polyprenylbenzoate (R04985, EC 4.1.1.98). Catalysed by 4-hydroxy-3-polyprenylbenzoate decarboxylase: TOL_3655; flavin prenyltransferase: TOL_0669.
Step 4: 2-Polyprenylphenol => 2-Polyprenyl-6-hydroxyphenol. 2-Polyprenylphenol + NADPH + H+ + Oxygen <=> 2-Polyprenyl-6-hydroxyphenol + NADP+ + H2O (R08768, EC 1.14.13.240). Catalysed by 2-polyprenylphenol 6-hydroxylase: TOL_3608.
Step 5: 2-Polyprenyl-6-hydroxyphenol => 2-Polyprenyl-6-methoxyphenol. 2-Polyprenyl-6-hydroxyphenol + S-Adenosyl-L-methionine <=> 2-Polyprenyl-6-methoxyphenol + S-Adenosyl-L-homocysteine (R08769, EC 2.1.1.222). Catalysed by 2-polyprenyl-6-hydroxyphenyl methylase / 3-demethylubiquinone-9 3-methyltransferase: TOL_2293.
Step 6: 2-Polyprenyl-6-methoxyphenol => 2-Methoxy-6-all-trans-polyprenyl-1,4-benzoquinol. 2-Polyprenyl-6-methoxyphenol + Oxygen <=> 2-Methoxy-6-all-trans-polyprenyl-1,4-benzoquinol + H2O (R12658, EC 1.14.13.-). Catalysed by 2-octaprenyl-6-methoxyphenol hydroxylase: TOL_3609.
Step 7: 2-Methoxy-6-all-trans-polyprenyl-1,4-benzoquinol => 5-Methoxy-2-methyl-3-(all-trans-polyprenyl)benzene-1,4-diol. S-Adenosyl-L-methionine + 2-Methoxy-6-all-trans-polyprenyl-1,4-benzoquinol <=> S-Adenosyl-L-homocysteine + 5-Methoxy-2-methyl-3-(all-trans-polyprenyl)benzene-1,4-diol (R09737, EC 2.1.1.201). Catalysed by demethylmenaquinone methyltransferase / 2-methoxy-6-polyprenyl-1,4-benzoquinol methylase: TOL_0239.
Step 8: 5-Methoxy-2-methyl-3-(all-trans-polyprenyl)benzene-1,4-diol => 3-Demethylubiquinol. 5-Methoxy-2-methyl-3-(all-trans-polyprenyl)benzene-1,4-diol + Reduced acceptor + Oxygen <=> 3-Demethylubiquinol + Acceptor + H2O (R12067, EC 1.14.99.60). Catalysed by 3-demethoxyubiquinol 3-hydroxylase: TOL_2859.
Step 9: 3-Demethylubiquinol => Ubiquinol. S-Adenosyl-L-methionine + 3-Demethylubiquinol <=> S-Adenosyl-L-homocysteine + Ubiquinol (R12657, EC 2.1.1.64). Catalysed by 2-polyprenyl-6-hydroxyphenyl methylase / 3-demethylubiquinone-9 3-methyltransferase: TOL_2293.

Thiamine biosynthesis, prokaryotes, AIR (+ DXP/glycine) => TMP/TPP (module M00895, partly present):
Step 1: Sulfur-carrier protein => Adenylyl-[sulfur-carrier protein]. Reaction R07459. No gene is listed for this step.
Step 2: Adenylyl-[sulfur-carrier protein] => Thiocarboxy-[sulfur-carrier protein]. [Enzyme]-S-sulfanylcysteine + Adenylyl-[sulfur-carrier protein] + Reduced acceptor <=> AMP + Thiocarboxy-[sulfur-carrier protein] + [Enzyme]-cysteine + Acceptor (R07461, EC 2.8.1.4). Catalysed by tRNA uracil 4-sulfurtransferase: TOL_1675.
Step 3: New starting compound: Glycine => Iminoglycine. Glycine + Oxygen <=> Iminoglycine + Hydrogen peroxide (R07463, EC 1.4.3.19). Catalysed by glycine oxidase: TOL_2095.
Step 4: 1-Deoxy-D-xylulose 5-phosphate + Iminoglycine + Thiocarboxy-[sulfur-carrier protein] => 2-[(2R,5Z)-2-Carboxy-4-methylthiazol-5(2H)-ylidene]ethyl phosphate. 1-Deoxy-D-xylulose 5-phosphate + Iminoglycine + Thiocarboxy-[sulfur-carrier protein] <=> 2-[(2R,5Z)-2-Carboxy-4-methylthiazol-5(2H)-ylidene]ethyl phosphate + Sulfur-carrier protein + 2 H2O (R10247, EC 2.8.1.10). Catalysed by thiazole synthase: TOL_2093.
Step 5: 2-[(2R,5Z)-2-Carboxy-4-methylthiazol-5(2H)-ylidene]ethyl phosphate => 2-(2-Carboxy-4-methylthiazol-5-yl)ethyl phosphate. Reaction R09977. No gene is listed for this step.
Step 6: New starting compound: Aminoimidazole ribotide => 4-Amino-2-methyl-5-(phosphooxymethyl)pyrimidine. Aminoimidazole ribotide + S-Adenosyl-L-methionine <=> 4-Amino-2-methyl-5-(phosphooxymethyl)pyrimidine + 5'-Deoxyadenosine + L-Methionine + Formate + CO (R03472, EC 4.1.99.17). Catalysed by phosphomethylpyrimidine synthase: TOL_2096.
Step 7: 4-Amino-2-methyl-5-(phosphooxymethyl)pyrimidine => 4-Amino-5-hydroxymethyl-2-methylpyrimidine diphosphate. ATP + 4-Amino-2-methyl-5-(phosphooxymethyl)pyrimidine <=> ADP + 4-Amino-5-hydroxymethyl-2-methylpyrimidine diphosphate (R04509, EC 2.7.4.7). Catalysed by hydroxymethylpyrimidine kinase / phosphomethylpyrimidine kinase / thiamine-phosphate diphosphorylase: TOL_2092.
Step 8: 4-Amino-5-hydroxymethyl-2-methylpyrimidine diphosphate + 2-(2-Carboxy-4-methylthiazol-5-yl)ethyl phosphate => Thiamin monophosphate. 4-Amino-5-hydroxymethyl-2-methylpyrimidine diphosphate + 2-(2-Carboxy-4-methylthiazol-5-yl)ethyl phosphate <=> Thiamin monophosphate + Diphosphate + CO2 (R10712, EC 2.5.1.3). Catalysed by hydroxymethylpyrimidine kinase / phosphomethylpyrimidine kinase / thiamine-phosphate diphosphorylase: TOL_2092.
Step 9: Thiamin monophosphate => Thiamin diphosphate. ATP + Thiamin monophosphate <=> ADP + Thiamin diphosphate (R00617, EC 2.7.4.16). Catalysed by thiamine-monophosphate kinase: TOL_3148.

De novo pyrimidine biosynthesis, glutamine (+ PRPP) => UMP (module M00051, partly present):
Step 1: L-Glutamine => Carbamoyl phosphate. 2 ATP + L-Glutamine + HCO3- + H2O <=> 2 ADP + Orthophosphate + L-Glutamate + Carbamoyl phosphate (R00575, EC 6.3.5.5). Catalysed by carbamoyl-phosphate synthase large subunit: TOL_2732; carbamoyl-phosphate synthase small subunit: TOL_2733.
Step 2: Carbamoyl phosphate => N-Carbamoyl-L-aspartate. Carbamoyl phosphate + L-Aspartate <=> Orthophosphate + N-Carbamoyl-L-aspartate (R01397, EC 2.1.3.2). Catalysed by aspartate carbamoyltransferase catalytic subunit: TOL_0265.
Step 3: N-Carbamoyl-L-aspartate => (S)-Dihydroorotate. (S)-Dihydroorotate + H2O <=> N-Carbamoyl-L-aspartate (R01993, EC 3.5.2.3). Catalysed by dihydroorotase: TOL_0264, TOL_2395.
Step 4: (S)-Dihydroorotate => Orotate. (S)-Dihydroorotate + Quinone <=> Orotate + Hydroquinone (R01868, EC 1.3.5.2). Catalysed by dihydroorotate dehydrogenase: TOL_1196.
Step 5: Orotate + 5-Phospho-alpha-D-ribose 1-diphosphate => Orotidine 5'-phosphate. Orotidine 5'-phosphate + Diphosphate <=> Orotate + 5-Phospho-alpha-D-ribose 1-diphosphate (R01870, EC 2.4.2.10). Catalysed by orotate phosphoribosyltransferase: TOL_0204.
Step 6: Orotidine 5'-phosphate => UMP. Orotidine 5'-phosphate <=> UMP + CO2 (R00965, EC 4.1.1.23). Catalysed by orotidine-5'-phosphate decarboxylase: TOL_2281.

C1-unit interconversion, prokaryotes (module M00140, partly present):
Step 1: Tetrahydrofolate => 5,10-Methylenetetrahydrofolate. 5,10-Methylenetetrahydrofolate + Glycine + H2O <=> Tetrahydrofolate + L-Serine (R00945, EC 2.1.2.1). Catalysed by glycine hydroxymethyltransferase: TOL_3136.
Step 2: 5,10-Methylenetetrahydrofolate <=> 5,10-Methenyltetrahydrofolate. 5,10-Methylenetetrahydrofolate + NADP+ <=> 5,10-Methenyltetrahydrofolate + NADPH (R01220, EC 1.5.1.5). Catalysed by methylenetetrahydrofolate dehydrogenase (NADP+) / methenyltetrahydrofolate cyclohydrolase: TOL_1858.
Step 3: 5,10-Methenyltetrahydrofolate <=> 10-Formyltetrahydrofolate. 5,10-Methenyltetrahydrofolate + H2O <=> 10-Formyltetrahydrofolate + H+ (R01655, EC 3.5.4.9). Catalysed by methylenetetrahydrofolate dehydrogenase (NADP+) / methenyltetrahydrofolate cyclohydrolase: TOL_1858.
Step 4: 10-Formyltetrahydrofolate => Tetrahydrofolate. Reaction R00943. No gene is listed for this step.

Further reactions:
* Sirohydrochlorin => Cobalt-sirohydrochlorin. Sirohydrochlorin + Cobalt ion <=> Cobalt-sirohydrochlorin + 2 H+ (R05807, EC 4.99.1.3). Catalysed by sirohydrochlorin cobaltochelatase: TOL_2806.
* 1,4-Dihydroxy-2-naphthoate + all-trans-Polyprenyl diphosphate => Demethylmenaquinol. all-trans-Polyprenyl diphosphate + 1,4-Dihydroxy-2-naphthoate <=> Demethylmenaquinol + Diphosphate + CO2 (R10757, EC 2.5.1.74). Catalysed by 1,4-dihydroxy-2-naphthoate polyprenyltransferase: TOL_0230.
* Demethylmenaquinol => Menaquinol. Demethylmenaquinol + S-Adenosyl-L-methionine <=> Menaquinol + S-Adenosyl-L-homocysteine (R09736, EC 2.1.1.163). Catalysed by demethylmenaquinone methyltransferase / 2-methoxy-6-polyprenyl-1,4-benzoquinol methylase: TOL_0239.
* Coproporphyrin III => Fe-coproporphyrin III. Fe-coproporphyrin III + 2 H+ <=> Coproporphyrin III + Fe2+ (R11329, EC 4.99.1.9). Catalysed by protoporphyrin/coproporphyrin ferrochelatase: TOL_0876.
* D-Glucose 1-phosphate => UDP-glucose. UTP + D-Glucose 1-phosphate <=> Diphosphate + UDP-glucose (R00289, EC 2.7.7.9). Catalysed by UTP--glucose-1-phosphate uridylyltransferase: TOL_2117.
* UDP-glucose => UDP-glucuronate. UDP-glucose + H2O + 2 NAD+ <=> UDP-glucuronate + 2 NADH + 2 H+ (R00286, EC 1.1.1.22). Catalysed by UDPglucose 6-dehydrogenase: TOL_1764, TOL_2538.
* Thiamin monophosphate => Thiamine. Thiamin monophosphate + H2O <=> Thiamine + Orthophosphate (R02135, EC 3.1.3.1). Catalysed by alkaline phosphatase: TOL_0628.
* 3-Aminopropanal => beta-Alanine. 3-Aminopropanal + NAD+ + H2O <=> beta-Alanine + NADH + H+ (R00904, EC 1.2.1.3). Catalysed by aldehyde dehydrogenase (NAD+): TOL_1421.
* 8-Amino-7-(carboxyamino)nonanoate => Dethiobiotin. 8-Amino-7-(carboxyamino)nonanoate + ATP <=> Dethiobiotin + ADP + Orthophosphate (R12934, EC 6.3.3.3). Catalysed by dethiobiotin synthetase: TOL_0778.
* Chorismate => 4-Amino-4-deoxychorismate. Chorismate + L-Glutamine <=> 4-Amino-4-deoxychorismate + L-Glutamate (R01716, EC 2.6.1.85). Catalysed by para-aminobenzoate synthetase component I: TOL_1621.
* 4-Amino-4-deoxychorismate => 4-Aminobenzoate. 4-Amino-4-deoxychorismate <=> 4-Aminobenzoate + Pyruvate (R05553, EC 4.1.3.38). Catalysed by 4-amino-4-deoxychorismate lyase: TOL_1650.
* Phylloquinone => Phylloquinol. Phylloquinone + NADH + H+ <=> Phylloquinol + NAD+ (R03816, EC 1.6.5.2). Catalysed by NAD(P)H dehydrogenase (quinone): TOL_1168, TOL_2327.
* GTP => 7,8-Dihydroneopterin 3'-triphosphate. GTP + H2O <=> 7,8-Dihydroneopterin 3'-triphosphate + Formate (R00424, EC 3.5.4.16). Catalysed by GTP cyclohydrolase IA: TOL_2032.
* 4-Methyl-5-(2-phosphooxyethyl)thiazole + 4-Amino-5-hydroxymethyl-2-methylpyrimidine diphosphate => Thiamin monophosphate. 4-Amino-5-hydroxymethyl-2-methylpyrimidine diphosphate + 4-Methyl-5-(2-phosphooxyethyl)thiazole <=> Diphosphate + Thiamin monophosphate (R03223, EC 2.5.1.3). Catalysed by hydroxymethylpyrimidine kinase / phosphomethylpyrimidine kinase / thiamine-phosphate diphosphorylase: TOL_2092.
* Menaquinone => Menaquinol. Menaquinone + H+ + NADH <=> Menaquinol + NAD+ (R02964, EC 1.6.5.2). Catalysed by NAD(P)H dehydrogenase (quinone): TOL_1168, TOL_2327.
* NAD+ => NADP+. ATP + NAD+ <=> ADP + NADP+ (R00104, EC 2.7.1.23). Catalysed by NAD+ kinase: TOL_1135.
* Dihydrofolate <=> Folate. Dihydrofolate + NAD+ <=> Folate + NADH + H+ (R02235, EC 1.5.1.3). Catalysed by dihydrofolate reductase: TOL_3595.
* Folate => Tetrahydrofolate. Tetrahydrofolate + 2 NAD+ <=> Folate + 2 NADH + 2 H+ (R00937, EC 1.5.1.3). Catalysed by dihydrofolate reductase: TOL_3595.
* Tetrahydrofolate <=> THF-L-glutamate. ATP + Tetrahydrofolate + L-Glutamate <=> ADP + Orthophosphate + THF-L-glutamate (R00942, EC 6.3.2.17). Catalysed by dihydrofolate synthase / folylpolyglutamate synthase: TOL_1539.
* Folate => Tetrahydrofolate. Tetrahydrofolate + 2 NADP+ <=> Folate + 2 NADPH + 2 H+ (R00940, EC 1.5.1.3). Catalysed by dihydrofolate reductase: TOL_3595.
* Dihydrofolate <=> Folate. Dihydrofolate + NADP+ <=> Folate + NADPH + H+ (R02236, EC 1.5.1.3). Catalysed by dihydrofolate reductase: TOL_3595.
* UDP-glucuronate <=> UDP-D-galacturonate (R01385, EC 5.1.3.6). Catalysed by UDP-glucuronate 4-epimerase: TOL_1903.
* 4-Amino-5-hydroxymethyl-2-methylpyrimidine => 4-Amino-2-methyl-5-(phosphooxymethyl)pyrimidine. ATP + 4-Amino-5-hydroxymethyl-2-methylpyrimidine <=> ADP + 4-Amino-2-methyl-5-(phosphooxymethyl)pyrimidine (R03471, EC 2.7.1.49). Catalysed by hydroxymethylpyrimidine kinase / phosphomethylpyrimidine kinase / thiamine-phosphate diphosphorylase: TOL_2092.
* Enzyme N6-(dihydrolipoyl)lysine <=> Enzyme N6-(lipoyl)lysine. Enzyme N6-(dihydrolipoyl)lysine + NAD+ <=> Enzyme N6-(lipoyl)lysine + NADH + H+ (R07618, EC 1.8.1.4). Catalysed by dihydrolipoyl dehydrogenase: TOL_1496.
* L-Methionine => S-Adenosyl-L-methionine. Orthophosphate + Diphosphate + S-Adenosyl-L-methionine <=> ATP + L-Methionine + H2O (R00177, EC 2.5.1.6). Catalysed by S-adenosylmethionine synthetase: TOL_0289.
* Cob(I)alamin => Cobamide coenzyme. ATP + Cob(I)alamin <=> Triphosphate + Cobamide coenzyme (R01492, EC 2.5.1.17). Catalysed by cob(I)alamin adenosyltransferase: TOL_2832; cob(I)alamin adenosyltransferase: TOL_0705.
* L-Cysteine => [Enzyme]-S-sulfanylcysteine. [Enzyme]-cysteine + L-Cysteine <=> [Enzyme]-S-sulfanylcysteine + L-Alanine (R07460, EC 2.8.1.7). Catalysed by cysteine desulfurase: TOL_0947.
* 7,8-Dihydrobiopterin => Tetrahydrobiopterin. Tetrahydrobiopterin + NADP+ <=> 7,8-Dihydrobiopterin + NADPH + H+ (R11765, EC 1.5.1.3). Catalysed by dihydrofolate reductase: TOL_3595.
* THF-polyglutamate <=> THF-polyglutamate. ATP + THF-polyglutamate(n) + L-Glutamate <=> ADP + Orthophosphate + THF-polyglutamate(n+1) (R04241, EC 6.3.2.17). Catalysed by dihydrofolate synthase / folylpolyglutamate synthase: TOL_1539.

Modules complete in this genome:
* Riboflavin biosynthesis, plants and bacteria, GTP => riboflavin/FMN/FAD (M00125)
* Tetrahydrofolate biosynthesis, GTP => THF (M00126)
* Adenine ribonucleotide biosynthesis, IMP => ADP,ATP (M00049)
* Pyrimidine ribonucleotide biosynthesis, UMP => UDP/UTP,CDP/CTP (M00052)
* NAD biosynthesis, aspartate => quinolinate => NAD (M00115)
* Glutathione biosynthesis, glutamate => glutathione (M00118)
* Pantothenate biosynthesis, valine/L-aspartate => pantothenate (M00119)
* Coenzyme A biosynthesis, pantothenate => CoA (M00120)
* Heme biosynthesis, plants and bacteria, glutamate => heme (M00121)
* Cobalamin biosynthesis, cobyrinate a,c-diamide => cobalamin (M00122)
* Biotin biosynthesis, pimeloyl-ACP/CoA => biotin (M00123)
* Pyridoxal phosphate biosynthesis, erythrose-4P => pyridoxal-P (M00124)
* Siroheme biosynthesis, glutamyl-tRNA => siroheme (M00846)
* Lipoic acid biosynthesis, plants and bacteria, octanoyl-ACP => dihydrolipoyl-E2/H (M00881)
* Molybdenum cofactor biosynthesis, GTP => molybdenum cofactor (M00880)
